698737.3 (emmamglass/PATHGENN): Ascorbate and aldarate metabolism
Organism: Staphylococcus lugdunensis HKU09-01
4 reactions and 15 genes.
The model file names no subsystems; reactions are grouped by the subsystem or pathway that their identifiers have in BiGG, VMH, KEGG or MetaCyc, so a group may be only a fragment of its pathway.
Gene identifiers with a prefix, such as slg:SLGD_01528, appear to be sequence matches in KEGG and can belong to other species.

reaction | equation | compartment | EC | gene rule | PMID
rxn07486_c: rxn07486 | L-Ascorbate + Protein N-pros-phosphohistidine ⇌ L-Ascorbate 6-phosphate + Protein histidine | cytosol | 2.7.1.69 | slg:SLGD_01528 or slg:SLGD_00287 or slg:SLGD_01529 or bli:BL01774 or slg:SLGD_00285 or slg:SLGD_00286 or pih:UB51_09680 or vpn:A21D_03954 or slg:SLGD_01527 | -
rxn07492_c: L-ascorbate 6-phosphate lactonase | L-Ascorbate 6-phosphate + H2O ⇌ 3-keto-L-gulonate-6-phosphate | cytosol | 3.1.1.- | slg:SLGD_01534 or pchi:PC41400_10985 | -
rxn02122_c: D-Glucuronolactone:NAD+ oxidoreductase | Glucurone + 2 H2O + NAD ⇌ D-Glucarate + NADH + 3 H+ | cytosol | 1.2.1.3 | slg:SLGD_01007 or slg:SLGD_00902 or slg:SLGD_00479 | -
rxn32924_c: L-Gulono-1,4-lactone lactonohydrolase | L-Gulonolactone + H2O ⇌ Gulonate + H+ | cytosol | 3.1.1.17, 3.1.1.25 | emx:FKV68_30950 | -